One subsystem of Model Exported from COBRA Toolbox (emilpaulitz/PCM), a genome-scale metabolic model of an organism or community that the file does not name: 10 reactions and 4 genes.

1. 6-Phosphogluconolactonase, EC 3.1.1.31
   H2O, water + Glucono-delta-lactone-6-phosphate + 0.00244443 prot_G01252 -> H+, proton + 6-Phospho-D-gluconate  (chloroplast)
   Genes: ATTsu_0_5G31250

2. ATP:D-fructose-6-phosphate 1-phosphotransferase, EC 2.7.1.11
   Adenosine 5-triphosphate + H+, proton + D-Fructose 6-phosphate + 0.226403 prot_G00525 -> Adenosine 5-diphosphate + Fructose 1,6-bisphosphate  (chloroplast)
   Genes: ATTsu_0_2G22240

3. ATP:D-fructose-6-phosphate 1-phosphotransferase, EC 2.7.1.11
   Adenosine 5-triphosphate + H+, proton + D-Fructose 6-phosphate + 0.226306 prot_G01353 -> Adenosine 5-diphosphate + Fructose 1,6-bisphosphate  (chloroplast)
   Genes: ATTsu_0_5G60330

4. D-Ribose 1,5-phosphomutase (reversible), EC 5.4.2.2
   2 H+, proton + D-Ribose 5-phosphate + 0.0474518 prot_Q9SCY0 -> alpha-D-Ribose 1-phosphate  (chloroplast)
   Genes: At5g51820

5. D-Ribose 1,5-phosphomutase, EC 5.4.2.2
   alpha-D-Ribose 1-phosphate + 0.0474518 prot_Q9SCY0 -> 2 H+, proton + D-Ribose 5-phosphate  (chloroplast)
   Genes: At5g51820

6. D-glyceraldehyde 3-phosphate:NADP+ oxidoreductase, EC 1.2.1.9, 1.2.1.90
   H2O, water + NADP+ + Glyceraldehyde 3-phosphate + 0.447799 prot_standard -> NADPH + 2 H+, proton + 3-Phosphoglycerate  (chloroplast)
   Note: Imported from aragem model, gpr from Uniprot

7. beta-D-glucose:NAD+ 1-oxoreductase, EC 1.1.1.47
   beta-D-Glucose + NAD+ + 0.447799 prot_standard -> NADH + H+, proton + D-Glucono-1,5-lactone  (chloroplast)
   Note: Evidence and GPR from Uniprot or BRENDA

8. D-glucono-1,5-lactone lactonohydrolase, EC 3.1.1.17
   H2O, water + D-Glucono-1,5-lactone + 0.447799 prot_standard -> D-Gluconic acid  (chloroplast)
   Note: Evidence and GPR from Uniprot or BRENDA

9. ATP:D-gluconate 6-phosphotransferase, EC 2.7.1.12
   Adenosine 5-triphosphate + D-Gluconic acid + 0.447799 prot_standard -> Adenosine 5-diphosphate + 2 H+, proton + 6-Phospho-D-gluconate  (chloroplast)
   Note: Evidence and GPR from Uniprot or BRENDA

10. beta-D-glucose:NADP+ 1-oxoreductase, EC 1.1.1.47
   NADP+ + beta-D-Glucose + 0.447799 prot_standard -> NADPH + H+, proton + D-Glucono-1,5-lactone  (chloroplast)
   Note: Evidence and GPR from Uniprot or BRENDA

Subsystem: Pentose phosphate pathway